Degradation of aromatic compounds - Paludibaculum fermentans
KEGG pathway pfer01220
Organism: Paludibaculum fermentans (Prokaryotes > Bacteria > Acidobacteriota > Paludibaculum)
Derived from the reference map by orthology, which does not show that the pathway is active here.
Class: Pathway map

Reactions
  cis,cis-Muconate <=> (S)-5-Oxo-2,5-dihydrofuran-2-acetate (R06989, EC 5.5.1.1). Catalysed by muconate cycloisomerase: IRI77_22540, IRI77_35510.
  3-Methyl-cis,cis-hexadienedioate <=> 3-Methylmuconolactone (R09229, EC 5.5.1.1). Catalysed by muconate cycloisomerase: IRI77_22540, IRI77_35510.
  2-Carboxy-2,5-dihydro-5-oxofuran-2-acetate => 2-Oxo-2,3-dihydrofuran-5-acetate. 2-Carboxy-2,5-dihydro-5-oxofuran-2-acetate <=> 2-Oxo-2,3-dihydrofuran-5-acetate + CO2 (R03470, EC 4.1.1.44). Catalysed by 4-carboxymuconolactone decarboxylase: IRI77_30555.
  Phenol => 4-Hydroxybenzoate. 4-Hydroxybenzoate <=> Phenol + CO2 (R01238, EC 4.1.1.61). Catalysed by flavin prenyltransferase: IRI77_34155.
  epsilon-Caprolactone => 6-Hydroxyhexanoic acid. epsilon-Caprolactone + H2O <=> 6-Hydroxyhexanoic acid (R03751, EC 3.1.1.17, 3.1.1.83). Catalysed by gluconolactonase: IRI77_01200, IRI77_13460, IRI77_21255, IRI77_26745; epsilon-lactone hydrolase: IRI77_33860.
  6-Hydroxyhexanoic acid => Adipate semialdehyde. 6-Hydroxyhexanoic acid + NADP+ <=> Adipate semialdehyde + NADPH + H+ (R05231, EC 1.1.1.2). Catalysed by alcohol dehydrogenase (NADP+): IRI77_22255.
  (4R,7R)-4-Isopropenyl-7-methyl-2-oxo-oxepanone => (3R)-6-Hydroxy-3-isopropenyl-heptanoate. (4R,7R)-4-Isopropenyl-7-methyl-2-oxo-oxepanone + H2O <=> (3R)-6-Hydroxy-3-isopropenyl-heptanoate (R06390, EC 3.1.1.83). Catalysed by epsilon-lactone hydrolase: IRI77_33860.
